Carbon metabolism - Psychrobacter sp. KFRI-CH2-11
KEGG pathway psyk01200
Organism: Psychrobacter sp. KFRI-CH2-11 (Prokaryotes > Bacteria > other Gammaproteobacteria > Psychrobacter)
Derived from the reference map by orthology, which does not show that the pathway is active here.
Class: Pathway map

[Citrate cycle (TCA cycle, Krebs cycle) (module M00009, complete in this genome)]
Step 1: Acetyl-CoA + Oxaloacetate <=> Citrate. Citrate + CoA <=> Acetyl-CoA + H2O + Oxaloacetate (R00351, EC 2.3.3.1, 2.3.3.5). Catalysed by citrate synthase: gltA (AADH33_12370); 2-methylcitrate synthase: prpC (AADH33_06765).
Step 2: Citrate => Isocitrate. Citrate <=> cis-Aconitate + H2O (R01325, EC 4.2.1.3). Catalysed by aconitate hydratase 2 / 2-methylisocitrate dehydratase: acnB (AADH33_08900); aconitate hydratase A / 2-methylisocitrate dehydratase: acnA (AADH33_00660). Then: Isocitrate <=> cis-Aconitate + H2O (R01900, EC 4.2.1.3). Catalysed by aconitate hydratase 2 / 2-methylisocitrate dehydratase: acnB; aconitate hydratase A / 2-methylisocitrate dehydratase: acnA. Alternatively: Citrate <=> Isocitrate (R01324, EC 4.2.1.3). Catalysed by aconitate hydratase 2 / 2-methylisocitrate dehydratase: acnB; aconitate hydratase A / 2-methylisocitrate dehydratase: acnA.
Step 3: Isocitrate => 2-Oxoglutarate. Isocitrate + NADP+ <=> Oxalosuccinate + NADPH + H+ (R01899, EC 1.1.1.42). Catalysed by isocitrate dehydrogenase: AADH33_11215, icd (AADH33_11220). Then: Oxalosuccinate <=> 2-Oxoglutarate + CO2 (R00268, EC 1.1.1.42). Catalysed by isocitrate dehydrogenase: AADH33_11215, icd. Alternatively: Isocitrate + NADP+ <=> 2-Oxoglutarate + CO2 + NADPH + H+ (R00267, EC 1.1.1.42). Catalysed by isocitrate dehydrogenase: AADH33_11215, icd.
Step 4: 2-Oxoglutarate + Enzyme N6-(lipoyl)lysine => [Dihydrolipoyllysine-residue succinyltransferase] S-succinyldihydrolipoyllysine. 2-Oxoglutarate + Thiamin diphosphate <=> 3-Carboxy-1-hydroxypropyl-ThPP + CO2 (R00621, EC 1.2.4.2). Catalysed by 2-oxoglutarate dehydrogenase E1 component: AADH33_12345. Then: 3-Carboxy-1-hydroxypropyl-ThPP + Enzyme N6-(lipoyl)lysine <=> [Dihydrolipoyllysine-residue succinyltransferase] S-succinyldihydrolipoyllysine + Thiamin diphosphate (R03316, EC 1.2.4.2). Catalysed by 2-oxoglutarate dehydrogenase E1 component: AADH33_12345. Alternatively: 2-Oxoglutarate + Enzyme N6-(lipoyl)lysine <=> [Dihydrolipoyllysine-residue succinyltransferase] S-succinyldihydrolipoyllysine + CO2 (R01700, EC 1.2.4.2). Catalysed by 2-oxoglutarate dehydrogenase E1 component: AADH33_12345.
Step 5: [Dihydrolipoyllysine-residue succinyltransferase] S-succinyldihydrolipoyllysine => Succinyl-CoA + Enzyme N6-(dihydrolipoyl)lysine. Succinyl-CoA + Enzyme N6-(dihydrolipoyl)lysine <=> CoA + [Dihydrolipoyllysine-residue succinyltransferase] S-succinyldihydrolipoyllysine (R02570, EC 2.3.1.61). Catalysed by 2-oxoglutarate dehydrogenase E2 component (dihydrolipoamide succinyltransferase): odhB (AADH33_12340).
Step 6: Enzyme N6-(dihydrolipoyl)lysine => Enzyme N6-(lipoyl)lysine. Enzyme N6-(dihydrolipoyl)lysine + NAD+ <=> Enzyme N6-(lipoyl)lysine + NADH + H+ (R07618, EC 1.8.1.4). Catalysed by dihydrolipoyl dehydrogenase: AADH33_08795, lpdA (AADH33_12335).
Step 7: Succinyl-CoA <=> Succinate. ATP + Succinate + CoA <=> ADP + Orthophosphate + Succinyl-CoA (R00405, EC 6.2.1.5). Catalysed by succinyl-CoA synthetase alpha subunit: sucD (AADH33_12325); succinyl-CoA synthetase beta subunit: sucC (AADH33_12330).
Step 8: Succinate <=> Fumarate. Quinone + Succinate <=> Hydroquinone + Fumarate (R02164, EC 1.3.5.1). Catalysed by succinate dehydrogenase flavoprotein subunit: sdhA (AADH33_12355); succinate dehydrogenase iron-sulfur subunit: AADH33_12350; succinate dehydrogenase cytochrome b subunit: sdhC (AADH33_12365); succinate dehydrogenase membrane anchor subunit: sdhD (AADH33_12360).
Step 9: Fumarate <=> (S)-Malate. (S)-Malate <=> Fumarate + H2O (R01082, EC 4.2.1.2). Catalysed by fumarate hydratase, class II: fumC (AADH33_03075).
Step 10: (S)-Malate <=> Oxaloacetate. (S)-Malate + NAD+ <=> Oxaloacetate + NADH + H+ (R00342, EC 1.1.1.37). Catalysed by malate dehydrogenase: AADH33_02340.

[Methylcitrate cycle (module M00982, complete in this genome)]
Step 1: Oxaloacetate + Propanoyl-CoA <=> 2-Methylcitrate. 2-Methylcitrate + CoA <=> Propanoyl-CoA + Oxaloacetate + H2O (R00931, EC 2.3.3.5). Catalysed by 2-methylcitrate synthase: prpC.
Step 2: 2-Methylcitrate => 2-Methyl-trans-aconitate. 2-Methylcitrate <=> 2-Methyl-trans-aconitate + H2O (R11263, EC 4.2.1.117). Catalysed by 2-methylcitrate dehydratase (2-methyl-trans-aconitate forming): acnD (AADH33_06760).
Step 3: 2-Methyl-trans-aconitate <=> (Z)-But-2-ene-1,2,3-tricarboxylate (R11264, EC 5.3.3.-). Catalysed by 2-methylaconitate isomerase: prpF (AADH33_06745).
- Alternative to steps 2-3: 2-Methylcitrate => (Z)-But-2-ene-1,2,3-tricarboxylate. 2-Methylcitrate <=> (Z)-But-2-ene-1,2,3-tricarboxylate + H2O (R04424, EC 4.2.1.79). Catalysed by 2-methylcitrate dehydratase: AADH33_06735.
Step 4: (Z)-But-2-ene-1,2,3-tricarboxylate <=> (2S,3R)-3-Hydroxybutane-1,2,3-tricarboxylate. (2S,3R)-3-Hydroxybutane-1,2,3-tricarboxylate <=> (Z)-But-2-ene-1,2,3-tricarboxylate + H2O (R04425, EC 4.2.1.99). Catalysed by aconitate hydratase 2 / 2-methylisocitrate dehydratase: acnB; aconitate hydratase A / 2-methylisocitrate dehydratase: acnA.
Step 5: (2S,3R)-3-Hydroxybutane-1,2,3-tricarboxylate <=> Succinate. (2S,3R)-3-Hydroxybutane-1,2,3-tricarboxylate <=> Pyruvate + Succinate (R00409, EC 4.1.3.30). Catalysed by isocitrate/methylisocitrate lyase: AADH33_03235; methylisocitrate lyase: prpB (AADH33_06770).
Step 6: Succinate <=> Fumarate. Reaction R02164 (sdhA, AADH33_12350, sdhC, sdhD), as in step 8 of module M00009.
Step 7: Fumarate <=> (S)-Malate. Reaction R01082 (fumC), as in step 9 of module M00009.
Step 8: (S)-Malate <=> Oxaloacetate. Reaction R00342 (AADH33_02340), as in step 10 of module M00009.

[Pentose phosphate pathway, non-oxidative phase, fructose-6P => ribose-5P (module M00007, complete in this genome)]
Step 1: D-Fructose 6-phosphate + D-Glyceraldehyde 3-phosphate <=> D-Erythrose 4-phosphate + D-Xylulose 5-phosphate (R01067, EC 2.2.1.1). Catalysed by transketolase: tkt (AADH33_03290).
Step 2: D-Erythrose 4-phosphate + D-Fructose 6-phosphate <=> Sedoheptulose 7-phosphate + D-Glyceraldehyde 3-phosphate. Sedoheptulose 7-phosphate + D-Glyceraldehyde 3-phosphate <=> D-Erythrose 4-phosphate + D-Fructose 6-phosphate (R08575, EC 2.2.1.2). Catalysed by transaldolase: AADH33_06215.
Step 3: Sedoheptulose 7-phosphate + D-Glyceraldehyde 3-phosphate <=> D-Ribose 5-phosphate + D-Xylulose 5-phosphate (R01641, EC 2.2.1.1). Catalysed by transketolase: tkt.
Step 4: D-Xylulose 5-phosphate <=> D-Ribulose 5-phosphate. D-Ribulose 5-phosphate <=> D-Xylulose 5-phosphate (R01529, EC 5.1.3.1). Catalysed by ribulose-phosphate 3-epimerase: rpe (AADH33_02595).
Step 5: D-Ribulose 5-phosphate <=> D-Ribose 5-phosphate. D-Ribose 5-phosphate <=> D-Ribulose 5-phosphate (R01056, EC 5.3.1.6). Catalysed by ribose 5-phosphate isomerase A: rpiA (AADH33_07440).

[Glyoxylate cycle (module M00012, complete in this genome)]
Step 1: Acetyl-CoA + Oxaloacetate <=> Citrate. Reaction R00351 (gltA, prpC), as in step 1 of module M00009.
Step 2: Citrate => cis-Aconitate. Reaction R01325 (acnB, acnA), as in step 2 of module M00009.
Step 3: cis-Aconitate => Isocitrate. Reaction R01900 (acnB, acnA), as in step 2 of module M00009.
Step 4: Isocitrate => Glyoxylate. Isocitrate <=> Succinate + Glyoxylate (R00479, EC 4.1.3.1). Catalysed by isocitrate/methylisocitrate lyase: AADH33_03235.
Step 5: Acetyl-CoA + Glyoxylate <=> (S)-Malate. (S)-Malate + CoA <=> Acetyl-CoA + H2O + Glyoxylate (R00472, EC 2.3.3.9). Catalysed by malate synthase: AADH33_03140.
Step 6: (S)-Malate <=> Oxaloacetate. Reaction R00342 (AADH33_02340), as in step 10 of module M00009.

[Glycine cleavage system (module M00621, complete in this genome)]
Step 1: Glycine + Lipoylprotein <=> [Protein]-S8-aminomethyldihydrolipoyllysine + CO2 (R03425, EC 1.4.4.2). Catalysed by glycine cleavage system P protein (glycine dehydrogenase): gcvP (AADH33_08650).
Step 2: [Protein]-S8-aminomethyldihydrolipoyllysine + Tetrahydrofolate <=> Dihydrolipoylprotein + 5,10-Methylenetetrahydrofolate + Ammonia (R04125, EC 2.1.2.10). Catalysed by glycine cleavage system T protein (aminomethyltransferase): gcvT (AADH33_08635).
Step 3: Dihydrolipoylprotein => Lipoylprotein. Dihydrolipoylprotein + NAD+ <=> Lipoylprotein + NADH + H+ (R03815, EC 1.8.1.4). Catalysed by dihydrolipoyl dehydrogenase: AADH33_08795, lpdA.
Step 4: From the substrate of step 2: Glycine + Tetrahydrofolate => Ammonia + 5,10-Methylenetetrahydrofolate. Glycine + Tetrahydrofolate + NAD+ <=> 5,10-Methylenetetrahydrofolate + Ammonia + CO2 + NADH + H+ (R01221, EC 1.4.1.27). Catalysed by glycine cleavage system P protein (glycine dehydrogenase): gcvP; dihydrolipoyl dehydrogenase: AADH33_08795, lpdA; glycine cleavage system T protein (aminomethyltransferase): gcvT; glycine cleavage system H protein: gcvH (AADH33_08640).

[Serine biosynthesis, glycerate-3P => serine (module M00020, complete in this genome)]
Step 1: 3-Phospho-D-glycerate => 3-Phosphonooxypyruvate. 3-Phospho-D-glycerate + NAD+ <=> 3-Phosphonooxypyruvate + NADH + H+ (R01513, EC 1.1.1.95). Catalysed by D-3-phosphoglycerate dehydrogenase / 2-oxoglutarate reductase: serA (AADH33_10725).
Step 2: 3-Phosphonooxypyruvate => O-Phospho-L-serine. O-Phospho-L-serine + 2-Oxoglutarate <=> 3-Phosphonooxypyruvate + L-Glutamate (R04173, EC 2.6.1.52). Catalysed by phosphoserine aminotransferase: serC (AADH33_07215).
Step 3: O-Phospho-L-serine => L-Serine. O-Phospho-L-serine + H2O <=> L-Serine + Orthophosphate (R00582, EC 3.1.3.3). Catalysed by phosphoserine phosphatase: serB (AADH33_01800).

[Phosphate acetyltransferase-acetate kinase pathway, acetyl-CoA => acetate (module M00579, complete in this genome)]
Step 1: Acetyl-CoA <=> Acetyl phosphate. Acetyl-CoA + Orthophosphate <=> CoA + Acetyl phosphate (R00230, EC 2.3.1.8). Catalysed by phosphate acetyltransferase: pta (AADH33_11750).
Step 2: Acetyl phosphate <=> Acetate. ATP + Acetate <=> ADP + Acetyl phosphate (R00315, EC 2.7.2.1). Catalysed by acetate kinase: AADH33_11745.

[Reductive pentose phosphate cycle (Calvin cycle) (module M00165, partly present)]
Step 1: CO2 + D-Ribulose 1,5-bisphosphate => 3-Phospho-D-glycerate. Reaction R00024. No gene is listed for this step.
Step 2: 3-Phospho-D-glycerate <=> 3-Phospho-D-glyceroyl phosphate. ATP + 3-Phospho-D-glycerate <=> ADP + 3-Phospho-D-glyceroyl phosphate (R01512, EC 2.7.2.3). Catalysed by phosphoglycerate kinase: AADH33_03800.
Step 3: 3-Phospho-D-glyceroyl phosphate <=> D-Glyceraldehyde 3-phosphate. D-Glyceraldehyde 3-phosphate + Orthophosphate + NAD+ <=> 3-Phospho-D-glyceroyl phosphate + NADH + H+ (R01061, EC 1.2.1.12). Catalysed by glyceraldehyde 3-phosphate dehydrogenase (phosphorylating): AADH33_03320, AADH33_04035.
Step 4: D-Glyceraldehyde 3-phosphate <=> Glycerone phosphate (R01015, EC 5.3.1.1). Catalysed by triosephosphate isomerase (TIM): tpiA (AADH33_12595).
Step 5: D-Glyceraldehyde 3-phosphate + Glycerone phosphate <=> D-Fructose 1,6-bisphosphate. D-Fructose 1,6-bisphosphate <=> Glycerone phosphate + D-Glyceraldehyde 3-phosphate (R01068, EC 4.1.2.13). Catalysed by fructose-bisphosphate aldolase, class I: AADH33_12470; fructose-bisphosphate aldolase, class II: fba (AADH33_03810).
Step 6: D-Fructose 1,6-bisphosphate => D-Fructose 6-phosphate. D-Fructose 1,6-bisphosphate + H2O <=> D-Fructose 6-phosphate + Orthophosphate (R00762, EC 3.1.3.11). Catalysed by fructose-1,6-bisphosphatase I: AADH33_09950.
Step 7: D-Fructose 6-phosphate + D-Glyceraldehyde 3-phosphate <=> D-Erythrose 4-phosphate + D-Xylulose 5-phosphate. Reaction R01067 (tkt), as in step 1 of module M00007.
Step 8: D-Erythrose 4-phosphate + Glycerone phosphate => Sedoheptulose 1,7-bisphosphate. Sedoheptulose 1,7-bisphosphate <=> Glycerone phosphate + D-Erythrose 4-phosphate (R01829, EC 4.1.2.13). Catalysed by fructose-bisphosphate aldolase, class I: AADH33_12470; fructose-bisphosphate aldolase, class II: fba.
Step 9: From the product of step 7: D-Erythrose 4-phosphate + D-Fructose 6-phosphate <=> Sedoheptulose 7-phosphate + D-Glyceraldehyde 3-phosphate. Reaction R08575 (AADH33_06215), as in step 2 of module M00007.
Step 10: From the product of step 8: Sedoheptulose 1,7-bisphosphate => Sedoheptulose 7-phosphate. Reaction R01845. No gene is listed for this step.
Step 11: Sedoheptulose 7-phosphate + D-Glyceraldehyde 3-phosphate <=> D-Ribose 5-phosphate + D-Xylulose 5-phosphate. Reaction R01641 (tkt), as in step 3 of module M00007.
Step 12: D-Ribose 5-phosphate <=> D-Ribulose 5-phosphate. Reaction R01056 (rpiA), as in step 5 of module M00007.
Step 13: From the product of step 11: D-Xylulose 5-phosphate <=> D-Ribulose 5-phosphate. Reaction R01529 (rpe), as in step 4 of module M00007.
Step 14: D-Ribulose 5-phosphate => D-Ribulose 1,5-bisphosphate. Reaction R01523. No gene is listed for this step.

[Glycolysis (Embden-Meyerhof pathway), glucose => pyruvate (module M00001, partly present)]
Step 1: alpha-D-Glucose => alpha-D-Glucose 6-phosphate. Reaction R01786 or R02189 or R09085. No gene is listed for this step.
Step 2: alpha-D-Glucose 6-phosphate <=> D-Fructose 6-phosphate (R13199, EC 5.3.1.9). Catalysed by glucose-6-phosphate isomerase: pgi (AADH33_12280).
Step 3: D-Fructose 6-phosphate => D-Fructose 1,6-bisphosphate. Reaction R00756 or R05805. No gene is listed for this step.
Step 4: D-Fructose 1,6-bisphosphate <=> Glycerone phosphate + D-Glyceraldehyde 3-phosphate. Reaction R01068 (AADH33_12470, fba), as in step 5 of module M00165.
Step 5: Glycerone phosphate <=> D-Glyceraldehyde 3-phosphate. Reaction R01015 (tpiA), as in step 4 of module M00165.
Step 6: D-Glyceraldehyde 3-phosphate <=> 3-Phospho-D-glyceroyl phosphate. Reaction R01061 (AADH33_03320, AADH33_04035), as in step 3 of module M00165.
Step 7: 3-Phospho-D-glyceroyl phosphate <=> 3-Phospho-D-glycerate. Reaction R01512 (AADH33_03800), as in step 2 of module M00165.
Step 8: 3-Phospho-D-glycerate <=> 2-Phospho-D-glycerate. 2-Phospho-D-glycerate <=> 3-Phospho-D-glycerate (R01518, EC 5.4.2.12). Catalysed by 2,3-bisphosphoglycerate-independent phosphoglycerate mutase: gpmI (AADH33_03760).
Step 9: 2-Phospho-D-glycerate <=> Phosphoenolpyruvate. 2-Phospho-D-glycerate <=> Phosphoenolpyruvate + H2O (R00658, EC 4.2.1.11). Catalysed by enolase 1/2/3: eno (AADH33_03175).
Step 10: Phosphoenolpyruvate => Pyruvate. Reaction R00200. No gene is listed for this step.

[Formaldehyde assimilation, serine pathway (module M00346, partly present)]
Step 1: Glycine => L-Serine. 5,10-Methylenetetrahydrofolate + Glycine + H2O <=> Tetrahydrofolate + L-Serine (R00945, EC 2.1.2.1). Catalysed by glycine hydroxymethyltransferase: glyA (AADH33_11200).
Step 2: L-Serine => Hydroxypyruvate. Reaction R00588. No gene is listed for this step.
Step 3: Hydroxypyruvate => D-Glycerate. D-Glycerate + NAD+ <=> Hydroxypyruvate + NADH + H+ (R01388, EC 1.1.1.29). Catalysed by glycerate dehydrogenase: AADH33_01090.
Step 4: D-Glycerate => 2-Phospho-D-glycerate. Reaction R08572. No gene is listed for this step.
Step 5: 2-Phospho-D-glycerate <=> Phosphoenolpyruvate. Reaction R00658 (eno), as in step 9 of module M00001.
Step 6: Phosphoenolpyruvate => Oxaloacetate. Orthophosphate + Oxaloacetate <=> H2O + Phosphoenolpyruvate + CO2 (R00345, EC 4.1.1.31). Catalysed by phosphoenolpyruvate carboxylase: ppc (AADH33_09790).
Step 7: Oxaloacetate <=> (S)-Malate. Reaction R00342 (AADH33_02340), as in step 10 of module M00009.
Step 8: (S)-Malate => L-Malyl-CoA. Reaction R01256. No gene is listed for this step.
Step 9: L-Malyl-CoA <=> Glyoxylate. Reaction R00473. No gene is listed for this step.
Step 10: Glyoxylate => Glycine. Reaction R00588. No gene is listed for this step.

[Further reactions]
- Acetyl-CoA => Malonyl-CoA. ATP + Acetyl-CoA + HCO3- <=> ADP + Orthophosphate + Malonyl-CoA (R00742, EC 6.4.1.2). Catalysed by acetyl-CoA carboxylase, biotin carboxylase subunit: accC (AADH33_06005); acetyl-CoA carboxylase carboxyl transferase subunit alpha: AADH33_12000; acetyl-CoA carboxylase carboxyl transferase subunit beta: accD (AADH33_10270); acetyl-CoA carboxylase biotin carboxyl carrier protein: accB (AADH33_06010).
- 3-Hydroxypropionyl-CoA => Propenoyl-CoA. 3-Hydroxypropionyl-CoA <=> Propenoyl-CoA + H2O (R03045, EC 4.2.1.17). Catalysed by 3-hydroxyacyl-CoA dehydrogenase / enoyl-CoA hydratase / 3-hydroxybutyryl-CoA epimerase: AADH33_08230; 3-hydroxyacyl-CoA dehydrogenase / enoyl-CoA hydratase / 3-hydroxybutyryl-CoA epimerase / enoyl-CoA isomerase: fadB (AADH33_01400).
- Crotonoyl-CoA <=> (S)-3-Hydroxybutanoyl-CoA. (S)-3-Hydroxybutanoyl-CoA <=> Crotonoyl-CoA + H2O (R03026, EC 4.2.1.17). Catalysed by 3-hydroxyacyl-CoA dehydrogenase / enoyl-CoA hydratase / 3-hydroxybutyryl-CoA epimerase: AADH33_08230; 3-hydroxyacyl-CoA dehydrogenase / enoyl-CoA hydratase / 3-hydroxybutyryl-CoA epimerase / enoyl-CoA isomerase: fadB.
- (S)-3-Hydroxybutanoyl-CoA <=> Acetoacetyl-CoA. (S)-3-Hydroxybutanoyl-CoA + NAD+ <=> Acetoacetyl-CoA + NADH + H+ (R01975, EC 1.1.1.35). Catalysed by 3-hydroxyacyl-CoA dehydrogenase / enoyl-CoA hydratase / 3-hydroxybutyryl-CoA epimerase: AADH33_08230; 3-hydroxyacyl-CoA dehydrogenase / enoyl-CoA hydratase / 3-hydroxybutyryl-CoA epimerase / enoyl-CoA isomerase: fadB.
- Acetoacetyl-CoA <=> Acetyl-CoA. 2 Acetyl-CoA <=> CoA + Acetoacetyl-CoA (R00238, EC 2.3.1.9). Catalysed by acetyl-CoA C-acetyltransferase: AADH33_05520, AADH33_11415.
- Pyruvate => Phosphoenolpyruvate. ATP + Pyruvate + H2O <=> AMP + Phosphoenolpyruvate + Orthophosphate (R00199, EC 2.7.9.2). Catalysed by pyruvate, water dikinase: ppsA (AADH33_05345).
- Hydrogen peroxide => Oxygen. 2 Hydrogen peroxide <=> Oxygen + 2 H2O (R00009, EC 1.11.1.6). Catalysed by catalase: AADH33_02565, AADH33_09785.
- Acetate => Acetyl-CoA. ATP + Acetate + CoA <=> AMP + Diphosphate + Acetyl-CoA (R00235, EC 6.2.1.1). Catalysed by acetyl-CoA synthetase: AADH33_08415, acs (AADH33_11820).
- 10-Formyltetrahydrofolate => 5,10-Methenyltetrahydrofolate. 5,10-Methenyltetrahydrofolate + H2O <=> 10-Formyltetrahydrofolate + H+ (R01655, EC 3.5.4.9). Catalysed by methylenetetrahydrofolate dehydrogenase (NADP+) / methenyltetrahydrofolate cyclohydrolase: folD (AADH33_09440).
- 5,10-Methenyltetrahydrofolate => 5,10-Methylenetetrahydrofolate. 5,10-Methylenetetrahydrofolate + NADP+ <=> 5,10-Methenyltetrahydrofolate + NADPH (R01220, EC 1.5.1.5). Catalysed by methylenetetrahydrofolate dehydrogenase (NADP+) / methenyltetrahydrofolate cyclohydrolase: folD.
- 5,10-Methylenetetrahydrofolate => 5-Methyltetrahydrofolate. 5-Methyltetrahydrofolate + NAD+ <=> 5,10-Methylenetetrahydrofolate + NADH + H+ (R07168, EC 1.5.1.54). Catalysed by methylenetetrahydrofolate reductase (NADH): AADH33_07295.
- 3-Oxopropanoate => Acetyl-CoA. 3-Oxopropanoate + CoA + NAD+ <=> Acetyl-CoA + CO2 + NADH + H+ (R00705, EC 1.2.1.18, 1.2.1.27). Catalysed by malonate-semialdehyde dehydrogenase (acetylating) / methylmalonate-semialdehyde dehydrogenase: AADH33_07720.
- 3-Oxopropanoate => Acetyl-CoA. 3-Oxopropanoate + CoA + NADP+ <=> Acetyl-CoA + CO2 + NADPH + H+ (R00706, EC 1.2.1.18). Catalysed by malonate-semialdehyde dehydrogenase (acetylating) / methylmalonate-semialdehyde dehydrogenase: AADH33_07720.
- (S)-Malate <=> Pyruvate + CO2. (S)-Malate + NADP+ <=> Pyruvate + CO2 + NADPH + H+ (R00216, EC 1.1.1.40). Catalysed by malate dehydrogenase (oxaloacetate-decarboxylating)(NADP+): AADH33_07855.
- L-Serine => O-Acetyl-L-serine. L-Serine + Acetyl-CoA <=> O-Acetyl-L-serine + CoA (R00586, EC 2.3.1.30). Catalysed by serine O-acetyltransferase: cysE (AADH33_06255).
- D-Ribose 5-phosphate <=> 5-Phospho-alpha-D-ribose 1-diphosphate. ATP + D-Ribose 5-phosphate <=> AMP + 5-Phospho-alpha-D-ribose 1-diphosphate (R01049, EC 2.7.6.1). Catalysed by ribose-phosphate pyrophosphokinase: AADH33_11935.
- Pyruvate => Acetyl-CoA. Pyruvate + CoA + NAD+ <=> Acetyl-CoA + CO2 + NADH + H+ (R00209, EC 1.2.1.104). Catalysed by pyruvate dehydrogenase E1 component: aceE (AADH33_05425); dihydrolipoyl dehydrogenase: AADH33_08795, lpdA; pyruvate dehydrogenase E2 component (dihydrolipoyllysine-residue acetyltransferase): AADH33_05430.
- 2-Oxoglutarate => Succinyl-CoA. 2-Oxoglutarate + CoA + NAD+ <=> Succinyl-CoA + CO2 + NADH + H+ (R08549, EC 1.2.1.105). Catalysed by 2-oxoglutarate dehydrogenase E1 component: AADH33_12345; dihydrolipoyl dehydrogenase: AADH33_08795, lpdA; 2-oxoglutarate dehydrogenase E2 component (dihydrolipoamide succinyltransferase): odhB.
- alpha-D-Glucose 6-phosphate <=> beta-D-Fructose 6-phosphate (R02740, EC 5.3.1.9). Catalysed by glucose-6-phosphate isomerase: pgi.
- L-Serine => Ammonia + Pyruvate. L-Serine <=> Pyruvate + Ammonia (R00220, EC 4.3.1.17, 4.3.1.19). Catalysed by L-serine dehydratase: AADH33_06175; threonine dehydratase: ilvA (AADH33_07465).
- Formaldehyde => Formate. S-Formylglutathione + H2O <=> Formate + Glutathione (R00527, EC 3.1.2.12). Catalysed by S-formylglutathione hydrolase: fghA (AADH33_02580).
- Formaldehyde => Formate. S-(Hydroxymethyl)glutathione + NAD+ <=> S-Formylglutathione + NADH + H+ (R06983, EC 1.1.1.284). Catalysed by S-(hydroxymethyl)glutathione dehydrogenase / alcohol dehydrogenase: AADH33_02855.

[Modules complete in this genome]
- Serine biosynthesis, glycerate-3P => serine (M00020)
- Citrate cycle, first carbon oxidation, oxaloacetate => 2-oxoglutarate (M00010)
- Citrate cycle, second carbon oxidation, 2-oxoglutarate => oxaloacetate (M00011)
- Glyoxylate cycle (M00012)
- PRPP biosynthesis, ribose-5P => PRPP (M00005)
- Pentose phosphate pathway, non-oxidative phase, fructose-6P => ribose-5P (M00007)
- Citrate cycle (TCA cycle, Krebs cycle) (M00009)
- Glycine cleavage system (M00621)
- Phosphate acetyltransferase-acetate kinase pathway, acetyl-CoA => acetate (M00579)
- CAM (Crassulacean acid metabolism), dark (M00168)
- Pyruvate oxidation, pyruvate => acetyl-CoA (M00307)
- Methylcitrate cycle (M00982)
